One subsystem of Generated by homology with MetaCyc database (JunGeng/Microbiota-D3), a genome-scale metabolic model of Fusobacterium mortiferum ATCC 9817: 4 reactions and 8 genes.

1. glucokinase;alpha-D-glucopyranose 6-kinase;ATP:D-glucose 6-phosphotransferase;hexokinase, EC 2.7.1.1, 2.7.1.2
   ATP + D-Glucose -> ADP + D-glucose-6-phosphate + H+  (system)
   Genes: C4N19_RS03825 or C4N19_RS04710 or C4N19_RS05370 or C4N19_RS05905 or C4N19_RS01680

2. phosphohexose isomerase;phosphoglucose isomerase;glucose-6-phosphate isomerase;Glucose-6-phosphate isomerase;glucose 6-phosphate isomerase, EC 5.3.1.9
   D-glucose-6-phosphate <-> beta-D-fructofuranose 6-phosphate  (system)
   Genes: C4N19_RS02785

3. glutamine:fructose-6-phosphate amidotransferase;D-glucosamine-6-phosphate synthase;glutaminemdashfructose-6-phosphate transaminase;glucosamine:fructose-6-phosphate aminotransferase;L-glutaminemdashD-fructose-6-phosphate aminotransferase;glucosamine-fructose-6-phosphate aminotransferase, EC 2.6.1.16
   beta-D-fructofuranose 6-phosphate + L-glutamine <-> D-Glucosamine phosphate + L-glutamate  (system)
   Genes: glmS

4. UDP-N-acetylglucosamine pyrophosphorylase;N-acetylglucosamine-1-phosphate uridylyltransferase;N-acetylglucosamine-1-phosphate uridyltransferase;UDP-N-acetylglucosamine diphosphorylase, EC 2.7.7.23
   N-acetyl-alpha-D-glucosamine 1-phosphate + H+ + UTP -> diphosphate + UDP-N-acetyl-alpha-D-glucosamine  (system)
   Genes: glmU

Genes: glmS, C4N19_RS03825, C4N19_RS04710, C4N19_RS05370, C4N19_RS05905, C4N19_RS01680, C4N19_RS02785, glmU

Subsystem: UDP-N-acetyl-D-glucosamine biosynthesis II